# Carbon metabolism - Blastomyces gilchristii
KEGG pathway bgh01200
Organism: Blastomyces gilchristii (Eukaryotes > Fungi > Ascomycetes > Eurotiomycetes)
The steps and any description are KEGG's general ones. This genome's genes are matched to them by orthology.
Class: Pathway map

Pentose phosphate pathway (Pentose phosphate cycle) (module M00004, complete in this genome)
1. beta-D-Glucose 6-phosphate => D-Glucono-1,5-lactone 6-phosphate. beta-D-Glucose 6-phosphate + NADP+ <=> D-Glucono-1,5-lactone 6-phosphate + NADPH + H+ (R02736, EC 1.1.1.363, 1.1.1.49). Catalysed by glucose-6-phosphate 1-dehydrogenase: BDBG_01949. Alternatively: beta-D-Glucose 6-phosphate + NAD+ <=> D-Glucono-1,5-lactone 6-phosphate + NADH + H+ (R10907, EC 1.1.1.363). Catalysed by glucose-6-phosphate 1-dehydrogenase: BDBG_01949.
2. D-Glucono-1,5-lactone 6-phosphate => 6-Phospho-D-gluconate. D-Glucono-1,5-lactone 6-phosphate + H2O <=> 6-Phospho-D-gluconate (R02035, EC 3.1.1.31). Catalysed by 6-phosphogluconolactonase: BDBG_04472.
3. 6-Phospho-D-gluconate => D-Ribulose 5-phosphate. 6-Phospho-D-gluconate + NADP+ <=> D-Ribulose 5-phosphate + CO2 + NADPH + H+ (R01528, EC 1.1.1.44). Catalysed by 6-phosphogluconate dehydrogenase: BDBG_01376, BDBG_03381. Alternatively: 6-Phospho-D-gluconate + NAD+ <=> D-Ribulose 5-phosphate + CO2 + NADH + H+ (R10221, EC 1.1.1.343). Catalysed by 6-phosphogluconate dehydrogenase: BDBG_01376, BDBG_03381.
4. D-Ribulose 5-phosphate <=> D-Xylulose 5-phosphate (R01529, EC 5.1.3.1). Catalysed by ribulose-phosphate 3-epimerase: BDBG_00011.
5. From the product of step 3: D-Ribulose 5-phosphate <=> D-Ribose 5-phosphate. D-Ribose 5-phosphate <=> D-Ribulose 5-phosphate (R01056, EC 5.3.1.6). Catalysed by ribose 5-phosphate isomerase A: BDBG_07930; ribose 5-phosphate isomerase B: BDBG_07282.
6. D-Ribose 5-phosphate + D-Xylulose 5-phosphate <=> Sedoheptulose 7-phosphate + D-Glyceraldehyde 3-phosphate. Sedoheptulose 7-phosphate + D-Glyceraldehyde 3-phosphate <=> D-Ribose 5-phosphate + D-Xylulose 5-phosphate (R01641, EC 2.2.1.1). Catalysed by transketolase: BDBG_07868.
7. Sedoheptulose 7-phosphate + D-Glyceraldehyde 3-phosphate <=> D-Erythrose 4-phosphate + D-Fructose 6-phosphate (R08575, EC 2.2.1.2). Catalysed by transaldolase: BDBG_01240.
8. D-Erythrose 4-phosphate + D-Xylulose 5-phosphate <=> D-Fructose 6-phosphate + D-Glyceraldehyde 3-phosphate. D-Fructose 6-phosphate + D-Glyceraldehyde 3-phosphate <=> D-Erythrose 4-phosphate + D-Xylulose 5-phosphate (R01067, EC 2.2.1.1). Catalysed by transketolase: BDBG_07868.
9. D-Fructose 6-phosphate <=> alpha-D-Glucose 6-phosphate. alpha-D-Glucose 6-phosphate <=> D-Fructose 6-phosphate (R13199, EC 5.3.1.9). Catalysed by glucose-6-phosphate isomerase: BDBG_06977.
10. alpha-D-Glucose 6-phosphate <=> beta-D-Glucose 6-phosphate (R02739, EC 5.3.1.9). Catalysed by glucose-6-phosphate isomerase: BDBG_06977.

Glycolysis (Embden-Meyerhof pathway), glucose => pyruvate (module M00001, complete in this genome)
1. alpha-D-Glucose => alpha-D-Glucose 6-phosphate. ATP + alpha-D-Glucose <=> ADP + alpha-D-Glucose 6-phosphate (R01786, EC 2.7.1.1). Catalysed by hexokinase: BDBG_05425, BDBG_06922, BDBG_07036.
2. alpha-D-Glucose 6-phosphate <=> D-Fructose 6-phosphate. Reaction R13199 (BDBG_06977), as in step 9 of module M00004.
3. D-Fructose 6-phosphate => D-Fructose 1,6-bisphosphate. ATP + D-Fructose 6-phosphate <=> ADP + D-Fructose 1,6-bisphosphate (R00756, EC 2.7.1.11). Catalysed by 6-phosphofructokinase 1: BDBG_08711.
4. D-Fructose 1,6-bisphosphate <=> Glycerone phosphate + D-Glyceraldehyde 3-phosphate (R01068, EC 4.1.2.13). Catalysed by fructose-bisphosphate aldolase, class II: BDBG_03408, BDBG_06263.
5. Glycerone phosphate <=> D-Glyceraldehyde 3-phosphate. D-Glyceraldehyde 3-phosphate <=> Glycerone phosphate (R01015, EC 5.3.1.1). Catalysed by triosephosphate isomerase (TIM): BDBG_07281, BDBG_08297.
6. D-Glyceraldehyde 3-phosphate <=> 3-Phospho-D-glyceroyl phosphate. D-Glyceraldehyde 3-phosphate + Orthophosphate + NAD+ <=> 3-Phospho-D-glyceroyl phosphate + NADH + H+ (R01061, EC 1.2.1.12). Catalysed by glyceraldehyde 3-phosphate dehydrogenase (phosphorylating): BDBG_07959.
7. 3-Phospho-D-glyceroyl phosphate <=> 3-Phospho-D-glycerate. ATP + 3-Phospho-D-glycerate <=> ADP + 3-Phospho-D-glyceroyl phosphate (R01512, EC 2.7.2.3). Catalysed by phosphoglycerate kinase: BDBG_05984.
8. 3-Phospho-D-glycerate <=> 2-Phospho-D-glycerate. 2-Phospho-D-glycerate <=> 3-Phospho-D-glycerate (R01518, EC 5.4.2.12). Catalysed by 2,3-bisphosphoglycerate-independent phosphoglycerate mutase: BDBG_00474.
9. 2-Phospho-D-glycerate <=> Phosphoenolpyruvate. 2-Phospho-D-glycerate <=> Phosphoenolpyruvate + H2O (R00658, EC 4.2.1.11). Catalysed by enolase 1/2/3: BDBG_01800.
10. Phosphoenolpyruvate => Pyruvate. ATP + Pyruvate <=> ADP + Phosphoenolpyruvate (R00200, EC 2.7.1.40). Catalysed by pyruvate kinase: BDBG_09376.

Citrate cycle (TCA cycle, Krebs cycle) (module M00009, complete in this genome)
1. Acetyl-CoA + Oxaloacetate <=> Citrate. Citrate + CoA <=> Acetyl-CoA + H2O + Oxaloacetate (R00351, EC 2.3.3.1). Catalysed by citrate synthase: BDBG_05332, BDBG_05847.
2. Citrate => Isocitrate. Citrate <=> cis-Aconitate + H2O (R01325, EC 4.2.1.3). Catalysed by aconitate hydratase: BDBG_00324. Then: Isocitrate <=> cis-Aconitate + H2O (R01900, EC 4.2.1.3). Catalysed by aconitate hydratase: BDBG_00324. Alternatively: Citrate <=> Isocitrate (R01324, EC 4.2.1.3). Catalysed by aconitate hydratase: BDBG_00324.
3. Isocitrate => 2-Oxoglutarate. Isocitrate + NADP+ <=> Oxalosuccinate + NADPH + H+ (R01899, EC 1.1.1.42). Catalysed by isocitrate dehydrogenase: BDBG_02000. Then: Oxalosuccinate <=> 2-Oxoglutarate + CO2 (R00268, EC 1.1.1.42). Catalysed by isocitrate dehydrogenase: BDBG_02000. Alternatively: Isocitrate + NADP+ <=> 2-Oxoglutarate + CO2 + NADPH + H+ (R00267, EC 1.1.1.42). Catalysed by isocitrate dehydrogenase: BDBG_02000. Alternatively: Isocitrate + NAD+ <=> 2-Oxoglutarate + CO2 + NADH + H+ (R00709, EC 1.1.1.41). Catalysed by isocitrate dehydrogenase (NAD+): BDBG_00908, BDBG_01712.
4. 2-Oxoglutarate + Enzyme N6-(lipoyl)lysine => [Dihydrolipoyllysine-residue succinyltransferase] S-succinyldihydrolipoyllysine. 2-Oxoglutarate + Thiamin diphosphate <=> 3-Carboxy-1-hydroxypropyl-ThPP + CO2 (R00621, EC 1.2.4.2). Catalysed by 2-oxoglutarate dehydrogenase E1 component: BDBG_07244. Then: 3-Carboxy-1-hydroxypropyl-ThPP + Enzyme N6-(lipoyl)lysine <=> [Dihydrolipoyllysine-residue succinyltransferase] S-succinyldihydrolipoyllysine + Thiamin diphosphate (R03316, EC 1.2.4.2). Catalysed by 2-oxoglutarate dehydrogenase E1 component: BDBG_07244. Alternatively: 2-Oxoglutarate + Enzyme N6-(lipoyl)lysine <=> [Dihydrolipoyllysine-residue succinyltransferase] S-succinyldihydrolipoyllysine + CO2 (R01700, EC 1.2.4.2). Catalysed by 2-oxoglutarate dehydrogenase E1 component: BDBG_07244.
5. [Dihydrolipoyllysine-residue succinyltransferase] S-succinyldihydrolipoyllysine => Succinyl-CoA + Enzyme N6-(dihydrolipoyl)lysine. Succinyl-CoA + Enzyme N6-(dihydrolipoyl)lysine <=> CoA + [Dihydrolipoyllysine-residue succinyltransferase] S-succinyldihydrolipoyllysine (R02570, EC 2.3.1.61). Catalysed by 2-oxoglutarate dehydrogenase E2 component (dihydrolipoamide succinyltransferase): BDBG_05059.
6. Enzyme N6-(dihydrolipoyl)lysine => Enzyme N6-(lipoyl)lysine. Enzyme N6-(dihydrolipoyl)lysine + NAD+ <=> Enzyme N6-(lipoyl)lysine + NADH + H+ (R07618, EC 1.8.1.4). Catalysed by dihydrolipoyl dehydrogenase: BDBG_05112.
7. Succinyl-CoA <=> Succinate. GTP + Succinate + CoA <=> GDP + Orthophosphate + Succinyl-CoA (R00432, EC 6.2.1.4). Catalysed by succinyl-CoA synthetase alpha subunit: BDBG_00232, BDBG_03637; succinyl-CoA synthetase beta subunit: BDBG_09291. Alternatively: ITP + Succinate + CoA <=> IDP + Orthophosphate + Succinyl-CoA (R00727, EC 6.2.1.4). Catalysed by succinyl-CoA synthetase alpha subunit: BDBG_00232, BDBG_03637; succinyl-CoA synthetase beta subunit: BDBG_09291.
8. Succinate <=> Fumarate. Quinone + Succinate <=> Hydroquinone + Fumarate (R02164, EC 1.3.5.1). Catalysed by succinate dehydrogenase (ubiquinone) flavoprotein subunit: BDBG_16050, BDBG_16350; succinate dehydrogenase (ubiquinone) iron-sulfur subunit: BDBG_03409; succinate dehydrogenase (ubiquinone) cytochrome b560 subunit: BDBG_01291, BDBG_09317; succinate dehydrogenase (ubiquinone) membrane anchor subunit: BDBG_06453.
9. Fumarate <=> (S)-Malate. (S)-Malate <=> Fumarate + H2O (R01082, EC 4.2.1.2). Catalysed by fumarate hydratase, class II: BDBG_03842.
10. (S)-Malate <=> Oxaloacetate. (S)-Malate + NAD+ <=> Oxaloacetate + NADH + H+ (R00342, EC 1.1.1.37). Catalysed by malate dehydrogenase: BDBG_05730, BDBG_09424.

Malonate semialdehyde pathway, propanoyl-CoA => acetyl-CoA (module M00013, complete in this genome)
1. Propanoyl-CoA => Propenoyl-CoA. Propanoyl-CoA + Oxygen <=> Propenoyl-CoA + Hydrogen peroxide (R12356, EC 1.3.3.6). Catalysed by acyl-CoA oxidase: BDBG_00154, BDBG_00464, BDBG_02355, BDBG_16110.
2. Propenoyl-CoA => 3-Hydroxypropionyl-CoA. 3-Hydroxypropionyl-CoA <=> Propenoyl-CoA + H2O (R03045, EC 4.2.1.17, 4.2.1.-). Catalysed by enoyl-CoA hydratase: BDBG_07115; multifunctional beta-oxidation protein: BDBG_07137.
3. 3-Hydroxypropionyl-CoA => 3-Hydroxypropanoate. 3-Hydroxypropanoate + CoA <=> 3-Hydroxypropionyl-CoA + H2O (R03158, EC 3.1.2.4). Catalysed by 3-hydroxyisobutyryl-CoA hydrolase: BDBG_08284.
4. 3-Hydroxypropanoate => 3-Oxopropanoate. 3-Hydroxypropanoate + NAD+ <=> 3-Oxopropanoate + NADH + H+ (R01608, EC 1.1.1.59). Catalysed by 3-hydroxyisobutyrate/3-hydroxypropionate dehydrogenase: BDBG_06544.
5. 3-Oxopropanoate => Acetyl-CoA. 3-Oxopropanoate + CoA + NAD+ <=> Acetyl-CoA + CO2 + NADH + H+ (R00705, EC 1.2.1.18, 1.2.1.27). Catalysed by malonate-semialdehyde dehydrogenase (acetylating) / methylmalonate-semialdehyde dehydrogenase: BDBG_02249. Alternatively: 3-Oxopropanoate + CoA + NADP+ <=> Acetyl-CoA + CO2 + NADPH + H+ (R00706, EC 1.2.1.18). Catalysed by malonate-semialdehyde dehydrogenase (acetylating) / methylmalonate-semialdehyde dehydrogenase: BDBG_02249.

Glyoxylate cycle (module M00012, complete in this genome)
1. Acetyl-CoA + Oxaloacetate <=> Citrate. Reaction R00351 (BDBG_05332, BDBG_05847), as in step 1 of module M00009.
2. Citrate => cis-Aconitate. Reaction R01325 (BDBG_00324), as in step 2 of module M00009.
3. cis-Aconitate => Isocitrate. Reaction R01900 (BDBG_00324), as in step 2 of module M00009.
4. Isocitrate => Glyoxylate. Isocitrate <=> Succinate + Glyoxylate (R00479, EC 4.1.3.1). Catalysed by isocitrate/methylisocitrate lyase: BDBG_04918, BDBG_05333.
5. Acetyl-CoA + Glyoxylate <=> (S)-Malate. (S)-Malate + CoA <=> Acetyl-CoA + H2O + Glyoxylate (R00472, EC 2.3.3.9). Catalysed by malate synthase: BDBG_05338.
6. (S)-Malate <=> Oxaloacetate. Reaction R00342 (BDBG_05730, BDBG_09424), as in step 10 of module M00009.

Glycine cleavage system (module M00621, complete in this genome)
1. Glycine + Lipoylprotein <=> [Protein]-S8-aminomethyldihydrolipoyllysine + CO2 (R03425, EC 1.4.4.2). Catalysed by glycine cleavage system P protein (glycine dehydrogenase): BDBG_08691.
2. [Protein]-S8-aminomethyldihydrolipoyllysine + Tetrahydrofolate <=> Dihydrolipoylprotein + 5,10-Methylenetetrahydrofolate + Ammonia (R04125, EC 2.1.2.10). Catalysed by glycine cleavage system T protein (aminomethyltransferase): BDBG_06810.
3. Dihydrolipoylprotein => Lipoylprotein. Dihydrolipoylprotein + NAD+ <=> Lipoylprotein + NADH + H+ (R03815, EC 1.8.1.4). Catalysed by dihydrolipoyl dehydrogenase: BDBG_05112.
4. From the substrate of step 2: Glycine + Tetrahydrofolate => Ammonia + 5,10-Methylenetetrahydrofolate. Glycine + Tetrahydrofolate + NAD+ <=> 5,10-Methylenetetrahydrofolate + Ammonia + CO2 + NADH + H+ (R01221, EC 1.4.1.27). Catalysed by glycine cleavage system P protein (glycine dehydrogenase): BDBG_08691; dihydrolipoyl dehydrogenase: BDBG_05112; glycine cleavage system T protein (aminomethyltransferase): BDBG_06810; glycine cleavage system H protein: BDBG_09349.

Serine biosynthesis, glycerate-3P => serine (module M00020, complete in this genome)
1. 3-Phospho-D-glycerate => 3-Phosphonooxypyruvate. 3-Phospho-D-glycerate + NAD+ <=> 3-Phosphonooxypyruvate + NADH + H+ (R01513, EC 1.1.1.95). Catalysed by D-3-phosphoglycerate dehydrogenase / 2-oxoglutarate reductase: BDBG_04335, BDBG_07656.
2. 3-Phosphonooxypyruvate => O-Phospho-L-serine. O-Phospho-L-serine + 2-Oxoglutarate <=> 3-Phosphonooxypyruvate + L-Glutamate (R04173, EC 2.6.1.52). Catalysed by phosphoserine aminotransferase: BDBG_09385.
3. O-Phospho-L-serine => L-Serine. O-Phospho-L-serine + H2O <=> L-Serine + Orthophosphate (R00582, EC 3.1.3.3). Catalysed by phosphoserine phosphatase: BDBG_06712.

Reductive pentose phosphate cycle (Calvin cycle) (module M00165, partly present)
1. CO2 + D-Ribulose 1,5-bisphosphate => 3-Phospho-D-glycerate. Reaction R00024. No gene is listed for this step.
2. 3-Phospho-D-glycerate <=> 3-Phospho-D-glyceroyl phosphate. Reaction R01512 (BDBG_05984), as in step 7 of module M00001.
3. 3-Phospho-D-glyceroyl phosphate <=> D-Glyceraldehyde 3-phosphate. Reaction R01061 (BDBG_07959), as in step 6 of module M00001.
4. D-Glyceraldehyde 3-phosphate <=> Glycerone phosphate. Reaction R01015 (BDBG_07281, BDBG_08297), as in step 5 of module M00001.
5. D-Glyceraldehyde 3-phosphate + Glycerone phosphate <=> D-Fructose 1,6-bisphosphate. Reaction R01068 (BDBG_03408, BDBG_06263), as in step 4 of module M00001.
6. D-Fructose 1,6-bisphosphate => D-Fructose 6-phosphate. D-Fructose 1,6-bisphosphate + H2O <=> D-Fructose 6-phosphate + Orthophosphate (R00762, EC 3.1.3.11). Catalysed by fructose-1,6-bisphosphatase I: BDBG_06849.
7. D-Fructose 6-phosphate + D-Glyceraldehyde 3-phosphate <=> D-Erythrose 4-phosphate + D-Xylulose 5-phosphate. Reaction R01067 (BDBG_07868), as in step 8 of module M00004.
8. D-Erythrose 4-phosphate + Glycerone phosphate => Sedoheptulose 1,7-bisphosphate. Sedoheptulose 1,7-bisphosphate <=> Glycerone phosphate + D-Erythrose 4-phosphate (R01829, EC 4.1.2.13). Catalysed by fructose-bisphosphate aldolase, class II: BDBG_03408, BDBG_06263.
9. From the product of step 7: D-Erythrose 4-phosphate + D-Fructose 6-phosphate <=> Sedoheptulose 7-phosphate + D-Glyceraldehyde 3-phosphate. Reaction R08575 (BDBG_01240), as in step 7 of module M00004.
10. From the product of step 8: Sedoheptulose 1,7-bisphosphate => Sedoheptulose 7-phosphate. Reaction R01845. No gene is listed for this step.
11. Sedoheptulose 7-phosphate + D-Glyceraldehyde 3-phosphate <=> D-Ribose 5-phosphate + D-Xylulose 5-phosphate. Reaction R01641 (BDBG_07868), as in step 6 of module M00004.
12. D-Ribose 5-phosphate <=> D-Ribulose 5-phosphate. Reaction R01056 (BDBG_07930, BDBG_07282), as in step 5 of module M00004.
13. From the product of step 11: D-Xylulose 5-phosphate <=> D-Ribulose 5-phosphate. Reaction R01529 (BDBG_00011), as in step 4 of module M00004.
14. D-Ribulose 5-phosphate => D-Ribulose 1,5-bisphosphate. Reaction R01523. No gene is listed for this step.

Photorespiration (module M00532, partly present)
1. D-Ribulose 1,5-bisphosphate => 2-Phosphoglycolate + 3-Phospho-D-glycerate. Reaction R03140. No gene is listed for this step.
2. 2-Phosphoglycolate => Glycolate. Reaction R01334. No gene is listed for this step.
3. Glycolate + Oxygen <=> Glyoxylate + Hydrogen peroxide (R00475, EC 1.1.3.15). Catalysed by (S)-2-hydroxy-acid oxidase: BDBG_00911.
4. Hydrogen peroxide => Oxygen. 2 Hydrogen peroxide <=> Oxygen + 2 H2O (R00009, EC 1.11.1.6). Catalysed by catalase: BDBG_05307, BDBG_07107, BDBG_08680.
5. From the product of step 3: Glyoxylate + L-Glutamate => 2-Oxoglutarate + Glycine. Glycine + 2-Oxoglutarate <=> Glyoxylate + L-Glutamate (R00372, EC 2.6.1.44). Catalysed by alanine-glyoxylate transaminase / serine-glyoxylate transaminase / serine-pyruvate transaminase: BDBG_02378.
- Alternative to step 5: Glyoxylate => Glycine. L-Alanine + Glyoxylate <=> Pyruvate + Glycine (R00369, EC 2.6.1.44). Catalysed by alanine-glyoxylate transaminase / serine-glyoxylate transaminase / serine-pyruvate transaminase: BDBG_02378.
6. Glycine => L-Serine. 5,10-Methylenetetrahydrofolate + Glycine + H2O <=> Tetrahydrofolate + L-Serine (R00945, EC 2.1.2.1). Catalysed by glycine hydroxymethyltransferase: BDBG_00472, BDBG_08194.
7. L-Serine + Glyoxylate <=> Hydroxypyruvate + Glycine (R00588, EC 2.6.1.45). Catalysed by alanine-glyoxylate transaminase / serine-glyoxylate transaminase / serine-pyruvate transaminase: BDBG_02378.
8. Hydroxypyruvate => D-Glycerate. Reaction R01388 or R01392. No gene is listed for this step.
9. D-Glycerate => 3-Phospho-D-glycerate. ATP + D-Glycerate <=> ADP + 3-Phospho-D-glycerate (R01514, EC 2.7.1.31). Catalysed by D-glycerate 3-kinase: BDBG_07138.
10. From the product of step 7: Glycine => Ammonia. Reaction R01221 (BDBG_08691, BDBG_05112, BDBG_06810, BDBG_09349), as in step 4 of module M00621.

C4-dicarboxylic acid cycle, phosphoenolpyruvate carboxykinase type (module M00170, partly present)
1. Phosphoenolpyruvate => Oxaloacetate. Reaction R00345. No gene is listed for this step.
2. Oxaloacetate <=> L-Aspartate. L-Aspartate + 2-Oxoglutarate <=> Oxaloacetate + L-Glutamate (R00355, EC 2.6.1.1). Catalysed by aspartate aminotransferase, cytoplasmic: BDBG_05525, BDBG_06958; aspartate aminotransferase, mitochondrial: BDBG_02317.
3. L-Aspartate <=> Oxaloacetate. Reaction R00355 (BDBG_05525, BDBG_06958, BDBG_02317), as in step 2 of module M00170.
4. Oxaloacetate => Phosphoenolpyruvate. ATP + Oxaloacetate <=> ADP + Phosphoenolpyruvate + CO2 (R00341, EC 4.1.1.49). Catalysed by phosphoenolpyruvate carboxykinase (ATP): BDBG_04373.

Further reactions
- Crotonoyl-CoA <=> (S)-3-Hydroxybutanoyl-CoA. (S)-3-Hydroxybutanoyl-CoA <=> Crotonoyl-CoA + H2O (R03026, EC 4.2.1.17). Catalysed by enoyl-CoA hydratase: BDBG_07115.
- Acetoacetyl-CoA <=> Acetyl-CoA. 2 Acetyl-CoA <=> CoA + Acetoacetyl-CoA (R00238, EC 2.3.1.9). Catalysed by acetyl-CoA C-acetyltransferase: BDBG_00986, BDBG_05788.
- Pyruvate => Oxaloacetate. ATP + Pyruvate + HCO3- <=> ADP + Orthophosphate + Oxaloacetate (R00344, EC 6.4.1.1). Catalysed by pyruvate carboxylase: BDBG_01841.
- Pyruvate <=> L-Alanine. L-Alanine + 2-Oxoglutarate <=> Pyruvate + L-Glutamate (R00258, EC 2.6.1.2). Catalysed by alanine transaminase: BDBG_04370.
- Acetate <=> Acetyl phosphate. ATP + Acetate <=> ADP + Acetyl phosphate (R00315, EC 2.7.2.1). Catalysed by acetate kinase: BDBG_02912.
- Acetate => Acetyl-CoA. ATP + Acetate + CoA <=> AMP + Diphosphate + Acetyl-CoA (R00235, EC 6.2.1.1). Catalysed by acetyl-CoA synthetase: BDBG_03483.
- Glycerone => Glycerone phosphate. ATP + Glycerone <=> ADP + Glycerone phosphate (R01011, EC 2.7.1.29). Catalysed by triose/dihydroxyacetone kinase / FAD-AMP lyase (cyclizing): BDBG_08255.
- (S)-Malate <=> Pyruvate + CO2. (S)-Malate + NADP+ <=> Pyruvate + CO2 + NADPH + H+ (R00216, EC 1.1.1.40). Catalysed by malate dehydrogenase (oxaloacetate-decarboxylating)(NADP+): BDBG_08137.
- O-Acetyl-L-serine + Hydrogen sulfide => L-Cysteine. O-Acetyl-L-serine + Hydrogen sulfide <=> L-Cysteine + Acetate (R00897, EC 2.5.1.47). Catalysed by cysteine synthase: BDBG_01536, BDBG_04209; O-acetylhomoserine/O-acetylserine sulfhydrylase: BDBG_05823.
- D-Ribose 5-phosphate <=> 5-Phospho-alpha-D-ribose 1-diphosphate. ATP + D-Ribose 5-phosphate <=> AMP + 5-Phospho-alpha-D-ribose 1-diphosphate (R01049, EC 2.7.6.1). Catalysed by ribose-phosphate pyrophosphokinase: BDBG_03084, BDBG_03507, BDBG_05736.
- 2-Methylcitrate => (Z)-But-2-ene-1,2,3-tricarboxylate. 2-Methylcitrate <=> (Z)-But-2-ene-1,2,3-tricarboxylate + H2O (R04424, EC 4.2.1.79). Catalysed by 2-methylcitrate dehydratase: BDBG_05325.
- Pyruvate => Acetyl-CoA. Pyruvate + CoA + NAD+ <=> Acetyl-CoA + CO2 + NADH + H+ (R00209, EC 1.2.1.104). Catalysed by pyruvate dehydrogenase E1 component subunit alpha: BDBG_06122; pyruvate dehydrogenase E1 component subunit beta: BDBG_09198; dihydrolipoyl dehydrogenase: BDBG_05112; pyruvate dehydrogenase E2 component (dihydrolipoyllysine-residue acetyltransferase): BDBG_05733.
- Butanoyl-CoA => Crotonoyl-CoA. Butanoyl-CoA + FAD <=> FADH2 + Crotonoyl-CoA (R01175, EC 1.3.3.6). Catalysed by acyl-CoA oxidase: BDBG_00154, BDBG_00464, BDBG_02355, BDBG_16110.
- (S)-3-Hydroxybutanoyl-CoA <=> Acetoacetyl-CoA. (S)-3-Hydroxybutanoyl-CoA + NADP+ <=> Acetoacetyl-CoA + NADPH + H+ (R01976, EC 1.1.1.157). Catalysed by 3-hydroxybutyryl-CoA dehydrogenase: BDBG_09268.
- 2-Oxoglutarate => Succinyl-CoA. 2-Oxoglutarate + CoA + NAD+ <=> Succinyl-CoA + CO2 + NADH + H+ (R08549, EC 1.2.1.105). Catalysed by 2-oxoglutarate dehydrogenase E1 component: BDBG_07244; dihydrolipoyl dehydrogenase: BDBG_05112; 2-oxoglutarate dehydrogenase E2 component (dihydrolipoamide succinyltransferase): BDBG_05059.
- alpha-D-Glucose 6-phosphate <=> beta-D-Fructose 6-phosphate (R02740, EC 5.3.1.9). Catalysed by glucose-6-phosphate isomerase: BDBG_06977.
- L-Serine => Ammonia + Pyruvate. L-Serine <=> Pyruvate + Ammonia (R00220, EC 4.3.1.17, 4.3.1.19). Catalysed by threonine dehydratase: BDBG_02411, BDBG_05189; L-serine/L-threonine ammonia-lyase: BDBG_01860.
- Formate => CO2. Formate + NAD+ <=> H+ + CO2 + NADH (R00519, EC 1.17.1.9). Catalysed by formate dehydrogenase: BDBG_07692.
- D-Gluconic acid => 6-Phospho-D-gluconate. ATP + D-Gluconic acid <=> ADP + 6-Phospho-D-gluconate (R01737, EC 2.7.1.12). Catalysed by gluconokinase: BDBG_05875.
- Formaldehyde => Formate. S-Formylglutathione + H2O <=> Formate + Glutathione (R00527, EC 3.1.2.12). Catalysed by S-formylglutathione hydrolase: BDBG_04544.
- Formaldehyde => Formate. S-(Hydroxymethyl)glutathione + NAD+ <=> S-Formylglutathione + NADH + H+ (R06983, EC 1.1.1.284). Catalysed by S-(hydroxymethyl)glutathione dehydrogenase / alcohol dehydrogenase: BDBG_00719.
- Methanol => Formaldehyde. Methanol + Oxygen <=> Formaldehyde + Hydrogen peroxide (R00608, EC 1.1.3.13). Catalysed by alcohol oxidase: BDBG_06282.
- Formamide => Formate + Ammonia. Formamide + H2O <=> Formate + Ammonia (R00524, EC 3.5.1.49). Catalysed by formamidase: BDBG_05120.
- D-Glucono-1,5-lactone => D-Gluconic acid. D-Glucono-1,5-lactone + H2O <=> D-Gluconic acid (R01519, EC 3.1.1.17). Catalysed by gluconolactonase: BDBG_08531.

Modules complete in this genome
- Serine biosynthesis, glycerate-3P => serine (M00020)
- Citrate cycle, first carbon oxidation, oxaloacetate => 2-oxoglutarate (M00010)
- Citrate cycle, second carbon oxidation, 2-oxoglutarate => oxaloacetate (M00011)
- Glyoxylate cycle (M00012)
- Glycolysis, core module involving three-carbon compounds (M00002)
- Pentose phosphate pathway (Pentose phosphate cycle) (M00004)
- PRPP biosynthesis, ribose-5P => PRPP (M00005)
- Pentose phosphate pathway, oxidative phase, glucose-6P => ribulose-5P (M00006)
- Glycolysis (Embden-Meyerhof pathway), glucose => pyruvate (M00001)
- Pentose phosphate pathway, non-oxidative phase, fructose-6P => ribose-5P (M00007)
- Citrate cycle (TCA cycle, Krebs cycle) (M00009)
- Malonate semialdehyde pathway, propanoyl-CoA => acetyl-CoA (M00013)
- Glycine cleavage system (M00621)
- Pyruvate oxidation, pyruvate => acetyl-CoA (M00307)
